De Novo Triacylglycerol Biosynthesis TG(8:0/a-25:0/18:0) (PW147544)

Organism: Mus musculus
Category: Metabolic
Propagated by homology from PW038398

Description:
A triglyceride (TG, triacylglycerol, TAG, or triacylglyceride) is an ester derived from glycerol and three fatty acids. Triglycerides are the main constituents of body fat in humans and other animals, as well as vegetable fat. They are also present in the blood to enable the bidirectional transference of adipose fat and blood glucose from the liver, and are a major component of human skin oils. (Wikipedia) De novo biosynthesis of triglycerides is also known as the phosphatidic acid pathway, and it is mainly associated with the liver and adipose tissue. All membrane-localized enzymes are coloured dark green in the image. First, dihydroxyacetone phosphate (or glycerone phosphate) from glycolysis is used by the cytosolic enzyme glycerol-3-phosphate dehydrogenase [NAD(+)] to synthesize sn-glycerol 3-phosphate. Second, the mitochondrial outer membrane enzyme glycerol-3-phosphate acyltransferase esterifies an acyl-group to the sn-1 position of sn-glycerol 3-phosphate to form 1-acyl-sn-glycerol 3-phosphate (lysophosphatidic acid or LPA). The next three steps are localized to the endoplasmic reticulum membrane. The enzyme 1-acyl-sn-glycerol-3-phosphate acyltransferase converts LPA into phosphatidic acid (1,2-diacyl-sn-glycerol 3-phosphate) by esterifying an acyl-group to the sn-2 position of the glycerol backbone. Next, magnesium-dependent phosphatidate phosphatase catalyzes the conversion of phosphatidic acid into diacylglycerol. Last, the enzyme diacylglycerol O-acyltransferase synthesizes triacylglycerol from diacylglycerol and a fatty acyl-CoA.

Proteins:
Glycerol-3-phosphate dehydrogenase [NAD(+)], cytoplasmic (Gpd1, P13707)

Metabolites:
Anteisopentacosanoyl-CoA; Coenzyme A; DG(8:0/a-25:0/0:0); Dihydroxyacetone phosphate; Glycerol 3-phosphate; Hydrogen Ion; LysoPA(8:0/0:0); NAD; NADH; Octanoyl-CoA; PA(8:0/a-25:0); Phosphate; Stearoyl-CoA; TG(8:0/a-25:0/18:0); Water

Reactions among these elements:
1. Dihydroxyacetone phosphate + NADH => Glycerol 3-phosphate + NAD; catalysed by Glycerol-3-phosphate dehydrogenase [NAD(+)], cytoplasmic (Gpd1)
2. Octanoyl-CoA + Glycerol 3-phosphate => Coenzyme A + LysoPA(8:0/0:0); catalysed by Glycerol-3-phosphate acyltransferase (Gpam)
3. LysoPA(8:0/0:0) + Anteisopentacosanoyl-CoA => Coenzyme A + PA(8:0/a-25:0); catalysed by 1-Acyl-sn-glycerol-3-phosphate acyltransferase (Agpat2)
4. PA(8:0/a-25:0) + Water => DG(8:0/a-25:0/0:0) + Phosphate; catalysed by Phosphatidate phosphatase (Lpin1)
5. DG(8:0/a-25:0/0:0) + Stearoyl-CoA => TG(8:0/a-25:0/18:0) + Coenzyme A; catalysed by Diacylglycerol O-acyltransferase